Cardiolipin Biosynthesis CL(18:4(6Z,9Z,12Z,15Z)/18:2(9Z,12Z)/22:5(7Z,10Z,13Z,16Z,19Z)/14:0) (SMP0660578)

Organism: Rattus norvegicus
Category: Metabolite Pathway / Metabolic

Description
Cardiolipin (CL) is an important component of the inner mitochondrial membrane where it constitutes about 20% of the total lipid composition. It is essential for the optimal function of numerous enzymes that are involved in mitochondrial energy metabolism (Wikipedia). Cardiolipin biosynthesis occurs mainly in the mitochondria, but there also exists an alternative synthesis route for CDP-diacylglycerol that takes place in the endoplasmic reticulum. This second route may supplement this pathway. All membrane-localized enzymes are coloured dark green in the image. First, dihydroxyacetone phosphate (or glycerone phosphate) from glycolysis is used by the cytosolic enzyme glycerol-3-phosphate dehydrogenase [NAD(+)] to synthesize sn-glycerol 3-phosphate. Second, the mitochondrial outer membrane enzyme glycerol-3-phosphate acyltransferase esterifies an acyl-group to the sn-1 position of sn-glycerol 3-phosphate to form 1-acyl-sn-glycerol 3-phosphate (lysophosphatidic acid or LPA). Third, the enzyme 1-acyl-sn-glycerol-3-phosphate acyltransferase converts LPA into phosphatidic acid (PA or 1,2-diacyl-sn-glycerol 3-phosphate) by esterifying an acyl-group to the sn-2 position of the glycerol backbone. PA is then transferred to the inner mitochondrial membrane to continue cardiolipin synthesis. Fourth, magnesium-dependent phosphatidate cytidylyltransferase catalyzes the conversion of PA into CDP-diacylglycerol. Fifth, CDP-diacylglycerol--glycerol-3-phosphate 3-phosphatidyltransferase synthesizes phosphatidylglycerophosphate (PGP). Sixth, phosphatidylglycerophosphatase and protein-tyrosine phosphatase dephosphorylates PGP to form phosphatidylglycerol (PG). Last, cardiolipin synthase catalyzes the synthesis of cardiolipin by transferring a phosphatidyl group from a second CDP-diacylglycerol to PG. It requires a divalent metal cation cofactor.

References
PMID 15057822, PMID 22673903, PMID 15489334, PMID 15632090